Stickland Reaction in an organism or community that the file does not name
Subsystem of SRR9206426.asm1 (Gibbons-Lab/2021_microbiome_course_data), a genome-scale metabolic model of an organism or community that the file does not name. It holds 3 reactions and 2 genes.
The model file names no subsystems; reactions are grouped by the subsystem or pathway that their identifiers have in BiGG, VMH, KEGG or MetaCyc, so a group may be only a fragment of its pathway.

1. Branched-chain-amino-acid transaminase
   (S)-3-Methyl-2-oxopentanoate + L-Glutamate <=> 2-Oxoglutarate + L-Isoleucine  (cytosol)
   Genes: k141_8_52

2. OIVD2E
   (S)-3-Methyl-2-oxopentanoate + CoA + 4 H+ + NAD+ => CO2 + 2-methylbutanoyl-CoA + NADH  (cytosol)

3. VOR2bE
   3-Methyl-2-oxobutanoate + CoA + Oxidized ferredoxin => CO2 + Reduced ferredoxin + H+ + Isobutyryl-CoA  (cytosol)
   Genes: k141_49_260

Genes: k141_8_52, k141_49_260